One subsystem of Sco-GEM (hongzhonglu/AlphaGEM), a genome-scale metabolic model of Streptomyces coelicolor A3(2): 5 reactions and 4 genes.
The model file names no subsystems; reactions are grouped by the subsystem or pathway that their identifiers have in BiGG, VMH, KEGG or MetaCyc, so a group may be only a fragment of its pathway.

reaction | equation | compartment | EC | gene rule | PMID
(R)-2-Methylmalate hydro-lyase (2-methylmaleate-forming) | (R)-2-Methylmalate <=> 2-Methylmaleate + H2O | cytoplasm | 4.2.1.35 | leuC [SCO5553] and leuD [SCO5554] | -
(S)-2-Aceto-2-hydroxybutanoate:NADP+ oxidoreductase (isomerizing) | (S)-2-Aceto-2-hydroxybutanoate <=> (R)-3-Hydroxy-3-methyl-2-oxopentanoate | cytoplasm | 5.4.99.3 | ilvC [SCO5514] or ilvC2 [SCO7154] | -
(R)-2,3-Dihydroxy-3-methylpentanoate:NADP+ oxidoreductase (isomerizing) | (R)-2,3-Dihydroxy-3-methylpentanoate + NADP+ <=> (R)-3-Hydroxy-3-methyl-2-oxopentanoate + H+ + NADPH | cytoplasm | 1.1.1.86 | ilvC [SCO5514] or ilvC2 [SCO7154] | -
(R)-2,3-Dihydroxy-3-methylbutanoate:NADP+ oxidoreductase (isomerizing) | (R)-2,3-Dihydroxy-3-methylbutanoate + NADP+ <=> 3-Hydroxy-3-methyl-2-oxobutanoic acid + H+ + NADPH | cytoplasm | 1.1.1.86 | ilvC [SCO5514] or ilvC2 [SCO7154] | -
(S)-2-Acetolactate methylmutase | (S)-2-Acetolactate <=> 3-Hydroxy-3-methyl-2-oxobutanoic acid | cytoplasm | 5.4.99.3 | ilvC [SCO5514] or ilvC2 [SCO7154] | -

Genes: leuC, leuD, ilvC, ilvC2

Subsystem: Valine, leucine and isoleucine biosynthesis